blankName (saracardoso/Metabolic_Models): Transport reactions (part 13 of 21)
Organism: Homo sapiens
4034 reactions and 586 genes.

2424. MAR09666
   phosphatidate-LD-PC pool [Golgi apparatus] -> phosphatidate-LD-PC pool [cytosol] Closed in the default model.

2425. phosphatidate-LD-PC pool transport(Cytosol to Mitochondria) (MAR10052)
   phosphatidate-LD-PC pool [cytosol] -> phosphatidate-LD-PC pool [mitochondria] Closed in the default model.

2426. MAR09667
   n5m2masn [Golgi apparatus] -> n5m2masn [cytosol] Closed in the default model.

2427. MAR09648
   n5m2masn [cytosol] -> n5m2masn [extracellular] Closed in the default model.

2428. MAR09668
   glcnac-alpha-1,4-core 2 [Golgi apparatus] -> glcnac-alpha-1,4-core 2 [cytosol] Closed in the default model.

2429. MAR09655
   glcnac-alpha-1,4-core 2 [cytosol] -> glcnac-alpha-1,4-core 2 [extracellular] Closed in the default model.

2430. MAR09669
   core 5 [Golgi apparatus] -> core 5 [cytosol] Closed in the default model.

2431. MAR09660
   core 5 [cytosol] -> core 5 [extracellular] Closed in the default model.

2432. MAR09670
   core 7 [Golgi apparatus] -> core 7 [cytosol] Closed in the default model.

2433. MAR09661
   core 7 [cytosol] -> core 7 [extracellular] Closed in the default model.

2434. MAR09671
   core 8 [Golgi apparatus] -> core 8 [cytosol] Closed in the default model.

2435. MAR09662
   core 8 [cytosol] -> core 8 [extracellular] Closed in the default model.

2436. MAR07182
   G00032 [Golgi apparatus] -> G00032 [extracellular]

2437. MAR07330
   G00022 [Golgi apparatus] -> G00022 [extracellular] Closed in the default model.

2438. MAR07307
   (alpha-D-mannosyl)8-beta-D-mannosyl-diacetylchitobiosyl-L-asparagine (protein) [endoplasmic reticulum] -> (alpha-D-mannosyl)8-beta-D-mannosyl-diacetylchitobiosyl-L-asparagine (protein) [Golgi apparatus] Closed in the default model.

2439. MAR01809
   5beta-cholestan-3alpha,7alpha,12alpha-triol [cytosol] <-> 5beta-cholestan-3alpha,7alpha,12alpha-triol [endoplasmic reticulum]

2440. MAR00730
   ceramide pool [cytosol] <-> ceramide pool [endoplasmic reticulum]
   Genes: VAPA or CERT1 or VAPB or CSNK1G2 or PPM1L or PRKD1
   Evidence: PMID 10856719

2441. MAR00768
   glucosylceramide pool [cytosol] -> glucosylceramide pool [endoplasmic reticulum]
   Genes: CERT1
   Evidence: PMID 10856719 Closed in the default model.

2442. MAR00771
   SM pool [cytosol] -> SM pool [endoplasmic reticulum] Closed in the default model.

2443. MAR00966
   5(S)-HETE [cytosol] -> 5(S)-HETE [endoplasmic reticulum] Closed in the default model.

2444. MAR01143
   5-oxo-6-trans-LTB4 [cytosol] <-> 5-oxo-6-trans-LTB4 [endoplasmic reticulum]

2445. MAR01189
   5-oxo-(6E)-12-epi-LTB4 [cytosol] <-> 5-oxo-(6E)-12-epi-LTB4 [endoplasmic reticulum]

2446. MAR01240
   10,11-dihydro-20-trihydroxy-LTB4 [endoplasmic reticulum] -> 10,11-dihydro-20-trihydroxy-LTB4 [cytosol] Closed in the default model.

2447. MAR01252
   20-CoA-20-oxo-LTB4 [cytosol] -> 20-CoA-20-oxo-LTB4 [endoplasmic reticulum] Closed in the default model.

2448. MAR01269
   10,11-dihydro-LTB4-CoA [cytosol] -> 10,11-dihydro-LTB4-CoA [endoplasmic reticulum] Closed in the default model.

2449. MAR01392, EC 1.14.99.1
   2 H+ [cytosol] + prostaglandin G1 [cytosol] -> H2O [endoplasmic reticulum] + prostaglandin H1 [cytosol]
   Genes: PTGS2 or PTGS1 Closed in the default model.

2450. MAR01937
   pregnenolone [cytosol] -> pregnenolone [endoplasmic reticulum] Closed in the default model.

2451. MAR01998
   cortisol [cytosol] <-> cortisol [endoplasmic reticulum]

2452. MAR02039
   estrone [cytosol] <-> estrone [endoplasmic reticulum]

2453. MAR02066
   estrone-2,3-quinone [cytosol] <-> estrone-2,3-quinone [endoplasmic reticulum]

2454. MAR02081
   estrone-3,4-quinone [cytosol] <-> estrone-3,4-quinone [endoplasmic reticulum]

2455. MAR02092
   17beta-estradiol-3,4-quinone [cytosol] <-> 17beta-estradiol-3,4-quinone [endoplasmic reticulum]

2456. MAR02103
   17beta-estradiol-2,3-quinone [cytosol] <-> 17beta-estradiol-2,3-quinone [endoplasmic reticulum]

2457. MAR02554
   leukotriene B5 [cytosol] <-> leukotriene B5 [endoplasmic reticulum]

2458. MAR03953
   6-phospho-D-gluconate [cytosol] -> 6-phospho-D-gluconate [endoplasmic reticulum] Closed in the default model.

2459. MAR04846
   AMP [cytosol] + ATP [endoplasmic reticulum] <-> AMP [endoplasmic reticulum] + ATP [cytosol]
   Evidence: PMID 14598172, 18406340, 9759482

2460. MAR04856
   glucose-6-phosphate [cytosol] -> glucose-6-phosphate [endoplasmic reticulum]
   Genes: GPI or SLC37A4
   Evidence: PMID 11879177, 12062448 Closed in the default model.

2461. MAR04876
   ribose-5-phosphate [cytosol] <-> ribose-5-phosphate [endoplasmic reticulum]

2462. MAR04877
   ribulose-5-phosphate [cytosol] <-> ribulose-5-phosphate [endoplasmic reticulum]
   Evidence: PMID 16756494

2463. MAR04878
   UDP-glucose [cytosol] -> UDP-glucose [endoplasmic reticulum]
   Evidence: PMID 7050120 Closed in the default model.

2464. MAR04883
   H2O [cytosol] <-> H2O [endoplasmic reticulum]
   Evidence: PMID 3888072, 4684694

2465. MAR04894
   O2 [cytosol] <-> O2 [endoplasmic reticulum]

2466. MAR04906
   ADP [endoplasmic reticulum] + ATP [cytosol] -> ADP [cytosol] + ATP [endoplasmic reticulum]
   Genes: NME1-NME2 or NME3 or NME4 or NME5 or NME7 or AK9 or NME6 or NME1 or NME2
   Evidence: PMID 1459, 18406340, 8132483, 14598172

2467. MAR04913
   CoA [cytosol] -> CoA [endoplasmic reticulum]
   Evidence: PMID 14598172 Closed in the default model.

2468. MAR04917
   CO2 [cytosol] <-> CO2 [endoplasmic reticulum]
   Evidence: PMID 3888072, 911815

2469. MAR04941
   CMP [cytosol] <-> CMP [endoplasmic reticulum]
   Evidence: PMID 7325681

2470. MAR05012
   N-acetyl-D-mannosamine [endoplasmic reticulum] -> N-acetyl-D-mannosamine [extracellular] Closed in the default model.

2471. MAR05205
   apoA1 [cytosol] -> apoA1 [endoplasmic reticulum]
   Evidence: PMID 12006608 Closed in the default model.

2472. MAR05245
   VLDL [endoplasmic reticulum] -> VLDL [extracellular] Closed in the default model.

2473. MAR00006, EC 3.1.1.34, 3.1.1.23
   VLDL -> 10385 TAG-VLDL pool + VLDL remnant  (extracellular)
   Genes: MGLL or ABHD12 or SDC1 or HSPG2 or ABHD6 or LPL or GPIHBP1 Closed in the default model.

2474. MAR00007, EC 3.1.1.34
   H2O + TAG-VLDL pool -> 1,2-diacylglycerol-VLDL pool + fatty acid-VLDL pool  (extracellular)
   Genes: LPL Closed in the default model.

2475. MAR00008, EC 3.1.1.34
   1,2-diacylglycerol-VLDL pool + H2O -> 1-acylglycerol-VLDL pool + fatty acid-VLDL pool  (extracellular)
   Genes: LPL Closed in the default model.

2476. MAR00009
   1-acylglycerol-VLDL pool [extracellular] -> 1-acylglycerol-VLDL pool [cytosol] Closed in the default model.

2477. Triacylglycerol Transport (MAR01728), EC 3.1.6.2
   TAG-VLDL pool [extracellular] -> TAG-VLDL pool [cytosol] Closed in the default model.

2478. Export of Triglyceride (MAR07441)
   TAG-VLDL pool [cytosol] -> TAG-VLDL pool [extracellular] Closed in the default model.

2479. TAG-VLDL pool transport (Cytosol to Endoplasmic reticulum) (MAR10041)
   TAG-VLDL pool [cytosol] -> TAG-VLDL pool [endoplasmic reticulum] Closed in the default model.

2480. MAR05241
   VLDL remnant [extracellular] -> VLDL remnant [lysosome]
   Genes: LDLR Closed in the default model.

2481. MAR05342
   H+ [cytosol] + Pi [cytosol] <-> H+ [endoplasmic reticulum] + Pi [endoplasmic reticulum]
   Genes: SLC17A7 or SLC17A3
   Evidence: PMID 8691743

2482. MAR05347
   PPi [cytosol] -> PPi [endoplasmic reticulum]
   Evidence: PMID 3031070, 6253473 Closed in the default model.

2483. MAR05354
   CDP-choline [cytosol] -> CDP-choline [endoplasmic reticulum] Closed in the default model.

2484. MAR06386
   glucose-6-phosphate [cytosol] + Pi [endoplasmic reticulum] -> glucose-6-phosphate [endoplasmic reticulum] + Pi [cytosol]
   Genes: SLC37A4
   Evidence: PMID 12811562

2485. MAR06387
   Na+ [cytosol] + Pi [cytosol] -> Na+ [endoplasmic reticulum] + Pi [endoplasmic reticulum]
   Evidence: PMID 17466261 Closed in the default model.

2486. MAR06388
   Pi [endoplasmic reticulum] + PPi [cytosol] -> Pi [cytosol] + PPi [endoplasmic reticulum]
   Evidence: PMID 8691743 Closed in the default model.

2487. MAR06425
   alpha-tocotrienol [cytosol] -> alpha-tocotrienol [endoplasmic reticulum] Closed in the default model.

2488. MAR06430
   13-carboxy-alpha-tocotrienol [endoplasmic reticulum] -> 13-carboxy-alpha-tocotrienol [cytosol] Closed in the default model.

2489. MAR06431
   13-carboxy-alpha-tocotrienol [cytosol] -> 13-carboxy-alpha-tocotrienol [mitochondria]

2490. MAR06445
   13-carboxy-gamma-tocotrienol [endoplasmic reticulum] -> 13-carboxy-gamma-tocotrienol [cytosol] Closed in the default model.

2491. MAR06446
   13-carboxy-gamma-tocotrienol [cytosol] -> 13-carboxy-gamma-tocotrienol [mitochondria] Closed in the default model.

2492. MAR06463
   gamma-tocopherol [cytosol] -> gamma-tocopherol [endoplasmic reticulum] Closed in the default model.

2493. MAR06468
   13-carboxy-gamma-tocopherol [cytosol] -> 13-carboxy-gamma-tocopherol [endoplasmic reticulum] Closed in the default model.

2494. MAR06475
   alpha-tocopherol [cytosol] -> alpha-tocopherol [endoplasmic reticulum] Closed in the default model.

2495. MAR06480
   13-carboxy-alpha-tocopherol [endoplasmic reticulum] -> 13-carboxy-alpha-tocopherol [cytosol] Closed in the default model.

2496. MAR06481
   13-carboxy-alpha-tocopherol [cytosol] -> 13-carboxy-alpha-tocopherol [mitochondria]

2497. MAR07257
   dolichyl-phosphate [endoplasmic reticulum] -> dolichyl-phosphate [cytosol]

2498. MAR07262
   dolichol [cytosol] -> dolichol [endoplasmic reticulum] Closed in the default model.

2499. MAR07272
   dolichyl-phosphate-D-mannose [cytosol] -> dolichyl-phosphate-D-mannose [endoplasmic reticulum]

2500. MAR07273
   G00006 [cytosol] -> G00006 [endoplasmic reticulum]

2501. MAR07766
   SAM [cytosol] -> SAM [endoplasmic reticulum] Closed in the default model.

2502. MAR07768
   SAH [cytosol] -> SAH [endoplasmic reticulum] Closed in the default model.

2503. MAR07772
   NAD+ [endoplasmic reticulum] -> NAD+ [cytosol] Closed in the default model.

2504. MAR07776
   NADH [cytosol] -> NADH [endoplasmic reticulum] Closed in the default model.

2505. MAR07778
   NADP+ [endoplasmic reticulum] -> NADP+ [cytosol]

2506. MAR07780
   NADPH [cytosol] -> NADPH [endoplasmic reticulum]

2507. MAR07789
   FADH2 [cytosol] -> FADH2 [endoplasmic reticulum]

2508. MAR07791
   FAD [endoplasmic reticulum] -> FAD [cytosol]

2509. MAR07929
   11-deoxycortisol [cytosol] <-> 11-deoxycortisol [endoplasmic reticulum]

2510. MAR07933
   11-deoxycorticosterone [cytosol] -> 11-deoxycorticosterone [endoplasmic reticulum] Closed in the default model.

2511. MAR07947
   pregnenolone sulfate [cytosol] -> pregnenolone sulfate [endoplasmic reticulum] Closed in the default model.

2512. MAR07953
   dehydroepiandrosterone [cytosol] -> dehydroepiandrosterone [endoplasmic reticulum] Closed in the default model.

2513. MAR07956
   testosterone [cytosol] <-> testosterone [endoplasmic reticulum]

2514. MAR07960
   6beta-hydroxytestosterone [cytosol] -> 6beta-hydroxytestosterone [endoplasmic reticulum] Closed in the default model.

2515. MAR07963
   estrone-glucuronide [cytosol] -> estrone-glucuronide [endoplasmic reticulum] Closed in the default model.

2516. MAR07966
   androsterone-glucuronide [cytosol] <-> androsterone-glucuronide [endoplasmic reticulum]

2517. MAR07969
   estradiol-17beta [cytosol] <-> estradiol-17beta [endoplasmic reticulum]

2518. MAR07981
   etiocholan-3alpha-ol-17-one 3-glucuronide [cytosol] <-> etiocholan-3alpha-ol-17-one 3-glucuronide [endoplasmic reticulum]

2519. MAR07983
   estriol [cytosol] <-> estriol [endoplasmic reticulum]

2520. MAR07985
   16-glucuronide-estriol [cytosol] <-> 16-glucuronide-estriol [endoplasmic reticulum]

2521. MAR07988
   5-alpha-dihydrotestosterone [cytosol] <-> 5-alpha-dihydrotestosterone [endoplasmic reticulum]

2522. MAR07989
   5alpha-dihydrotestosterone-glucuronide [cytosol] <-> 5alpha-dihydrotestosterone-glucuronide [endoplasmic reticulum]

2523. MAR08030
   N6,N6,N6-trimethyl-L-lysine [endoplasmic reticulum] -> N6,N6,N6-trimethyl-L-lysine [cytosol]

2524. Transport of N6, N6, N6-Trimethyl-L-Lysine, Diffusion (MAR10405)
   N6,N6,N6-trimethyl-L-lysine [cytosol] <-> N6,N6,N6-trimethyl-L-lysine [extracellular]

2525. MAR08058
   ebastine [cytosol] -> ebastine [endoplasmic reticulum] Closed in the default model.

2526. MAR08060
   hydroxylated-ebastine [cytosol] -> hydroxylated-ebastine [endoplasmic reticulum] Closed in the default model.

2527. MAR08234
   sphingosine-1-phosphate [cytosol] <-> sphingosine-1-phosphate [endoplasmic reticulum]

2528. MAR08236
   sphingosine [cytosol] <-> sphingosine [endoplasmic reticulum]

2529. MAR08239
   sphinganine-1-phosphate [cytosol] <-> sphinganine-1-phosphate [endoplasmic reticulum]

2530. MAR08347
   L-gulono-1,4-lactone [cytosol] -> L-gulono-1,4-lactone [endoplasmic reticulum] Closed in the default model.

2531. MAR08350
   D-glucurono-6,3-lactone [cytosol] -> D-glucurono-6,3-lactone [endoplasmic reticulum] Closed in the default model.

2532. MAR08351
   L-gulonate [endoplasmic reticulum] -> L-gulonate [cytosol]

2533. MAR08358
   acetaldehyde [cytosol] <-> acetaldehyde [endoplasmic reticulum]

2534. MAR08382
   glucosaminyl-acylphosphatidylinositol [cytosol] -> glucosaminyl-acylphosphatidylinositol [endoplasmic reticulum]

2535. MAR08594
   androsterone [cytosol] <-> androsterone [endoplasmic reticulum]

2536. MAR08715
   retinoyl-glucuronide [endoplasmic reticulum] -> retinoyl-glucuronide [cytosol]

2537. MAR08714
   retinoyl-glucuronide [cytosol] -> retinoyl-glucuronide [extracellular]

2538. MAR08716
   13-cis-retinoate [cytosol] -> 13-cis-retinoate [endoplasmic reticulum]

2539. MAR08719
   13-cis-retinoyl-glucuronide [endoplasmic reticulum] -> 13-cis-retinoyl-glucuronide [cytosol] Closed in the default model.

2540. MAR08718
   13-cis-retinoyl-glucuronide [cytosol] -> 13-cis-retinoyl-glucuronide [extracellular]

2541. MAR08851
   testosterone glucuronide [cytosol] <-> testosterone glucuronide [endoplasmic reticulum]

2542. MAR08855
   thromboxane A2 [cytosol] -> thromboxane A2 [endoplasmic reticulum] Closed in the default model.

2543. MAR08906
   4-hydroxy-17beta-estradiol [cytosol] -> 4-hydroxy-17beta-estradiol [endoplasmic reticulum] Closed in the default model.

2544. MAR08919
   mannose [endoplasmic reticulum] -> mannose [cytosol]

2545. MAR09625
   1,2-diacylglycerol-LD-PE pool [endoplasmic reticulum] -> 1,2-diacylglycerol-LD-PE pool [cytosol]

2546. MAR09626
   sulfate [endoplasmic reticulum] -> sulfate [cytosol] Closed in the default model.

2547. MAR09627
   LacCer pool [endoplasmic reticulum] <-> LacCer pool [cytosol]

2548. MAR09640
   LacCer pool [cytosol] <-> LacCer pool [extracellular]

2549. MAR08202
   LacCer pool [cytosol] <-> LacCer pool [lysosome]

2550. MAR08145
   LacCer pool [cytosol] <-> LacCer pool [Golgi apparatus]

2551. MAR09628
   GSSG [endoplasmic reticulum] <-> GSSG [cytosol]

2552. Oxidized Glutathione Irreversible Active Transport (Rbc) (MAR11312)
   ATP [cytosol] + GSSG [cytosol] + H2O [cytosol] -> ADP [cytosol] + GSSG [extracellular] + H+ [cytosol] + Pi [cytosol]
   Evidence: PMID 21749716 Closed in the default model.

2553. MAR09629
   gpi_sig [endoplasmic reticulum] <-> gpi_sig [cytosol]

2554. MAR09635
   gpi_sig [cytosol] <-> gpi_sig [extracellular]

2555. MAR09630
   m3gacpail_prot heparan sulfate [endoplasmic reticulum] -> m3gacpail_prot heparan sulfate [cytosol] Closed in the default model.

2556. MAR09658
   m3gacpail_prot heparan sulfate [cytosol] -> m3gacpail_prot heparan sulfate [extracellular] Closed in the default model.

2557. MAR09631
   mem2emgacpail_prot heparan sulfate [endoplasmic reticulum] -> mem2emgacpail_prot heparan sulfate [cytosol] Closed in the default model.

2558. MAR09663
   mem2emgacpail_prot heparan sulfate [cytosol] -> mem2emgacpail_prot heparan sulfate [extracellular] Closed in the default model.

2559. MAR09632
   dem2emgacpail_prot heparan sulfate [endoplasmic reticulum] <-> dem2emgacpail_prot heparan sulfate [cytosol]

2560. MAR09654
   dem2emgacpail_prot heparan sulfate [cytosol] <-> dem2emgacpail_prot heparan sulfate [extracellular]

2561. MAR09633
   dgpi_prot heparan sulfate [endoplasmic reticulum] <-> dgpi_prot heparan sulfate [cytosol]

2562. MAR09653
   dgpi_prot heparan sulfate [cytosol] <-> dgpi_prot heparan sulfate [extracellular]

2563. MAR09634
   ethanolamine-phosphate [endoplasmic reticulum] <-> ethanolamine-phosphate [cytosol]

2564. Transport of Ethanolamine Phosphate (MAR09827)
   ethanolamine-phosphate [extracellular] <-> ethanolamine-phosphate [cytosol]

2565. MAR09716
   deoxycholoyl-CoA [endoplasmic reticulum] -> deoxycholoyl-CoA [cytosol] Closed in the default model.

2566. MAR09724
   phosphatidate-LD-PC pool [endoplasmic reticulum] -> phosphatidate-LD-PC pool [cytosol] Closed in the default model.

2567. MAR09732
   glycophosphatidylinositol-(GPI)-anchored-protein-precursor [endoplasmic reticulum] <-> glycophosphatidylinositol-(GPI)-anchored-protein-precursor [cytosol]

2568. MAR09731
   glycophosphatidylinositol-(GPI)-anchored-protein-precursor [cytosol] <-> glycophosphatidylinositol-(GPI)-anchored-protein-precursor [extracellular]

2569. 10-Formyltetrahydrofolate Mitochondrial Transport via Diffusion (MAR00038)
   10-formyl-THF [cytosol] -> 10-formyl-THF [mitochondria]
   Evidence: PMID 11375437 Closed in the default model.

2570. 5-Hydroxy-L-Tryptophan Secretion via Secretory Vesicle (ATP Driven) (MAR00052), EC 1.13.11.52
   5-hydroxy-L-tryptophan [cytosol] + ATP [cytosol] + H2O [cytosol] -> 5-hydroxy-L-tryptophan [extracellular] + ADP [cytosol] + H+ [cytosol] + Pi [cytosol]
   Genes: SLC18A1 or SLC18A2
   Evidence: PMID 12827358, 15383652 Closed in the default model.

2571. Cholesterol Precursor Intracellular Transport (MAR00054)
   provitamin D3 [endoplasmic reticulum] -> provitamin D3 [cytosol] Closed in the default model.

2572. Transport of Cholesta-5, 7-Dien-3Beta-Ol, Active Transport (MAR09988), EC 3.1.1.4
   ATP [cytosol] + H2O [cytosol] + provitamin D3 [cytosol] -> ADP [cytosol] + H+ [cytosol] + Pi [cytosol] + provitamin D3 [extracellular] Closed in the default model.

2573. Transport of Cholesta-5, 7-Dien-3Beta-Ol, Diffusion (MAR09989), EC 3.1.1.4
   provitamin D3 [cytosol] <-> provitamin D3 [extracellular]

2574. Acetyl Coenzyme A Transport (MAR00057)
   acetyl-CoA [cytosol] -> acetyl-CoA [endoplasmic reticulum]
   Genes: SLC33A1 Closed in the default model.

2575. Fatty Acid Intracellular Transport (MAR00063)
   (7Z,10Z,13Z,16Z)-docosatetraenoyl-CoA [cytosol] <-> (7Z,10Z,13Z,16Z)-docosatetraenoyl-CoA [peroxisome]

2576. Adrenaline Secretion via Secretory Vesicle (ATP Driven) (MAR00065)
   adrenaline [cytosol] + ATP [cytosol] + H2O [cytosol] -> ADP [cytosol] + adrenaline [extracellular] + H+ [cytosol] + Pi [cytosol]
   Genes: SLC18A1 or SLC18A2
   Evidence: PMID 12827358, 15383652 Closed in the default model.

2577. V-Type ATPase, H+ Transporting, Lysosomal (MAR00080), EC 3.6.3.14
   ATP [cytosol] + H2O [cytosol] -> ADP [cytosol] + H+ [lysosome] + Pi [cytosol]
   Genes: ((ATP6V0A4 and ATP6V0E1 and ATP6V0B and ATP6V0D2 and ATP6V0C) or (ATP6V0E1 and ATP6V0B and ATP6V0D2 and ATP6V0A2 and ATP6V0C) or (ATP6V0A4 and ATP6V0E1 and ATP6V0B and ATP6V0D1 and ATP6V0C) or (ATP6V0A1 and ATP6V0E1 and ATP6V0B and ATP6V0D2 and ATP6V0C) or (ATP6V0A1 and ATP6V0E1 and ATP6V0B and ATP6V0D1 and ATP6V0C) or (TCIRG1 and ATP6V0E1 and ATP6V0B and ATP6V0D1 and ATP6V0C) or (ATP6V0E1 and ATP6V0B and ATP6V0D1 and ATP6V0A2 and ATP6V0C) or (TCIRG1 and ATP6V0E1 and ATP6V0B and ATP6V0D2 and ATP6V0C)) and ((ATP6V1H and ATP6V1D and ATP6V1A and ATP6V1F and ATP6V1G1 and ATP6V1B2 and ATP6V1C1 and ATP6V1E2) or (ATP6V1H and ATP6V1D and ATP6V1A and ATP6V1B1 and ATP6V1F and ATP6V1G1 and ATP6V1C1 and ATP6V1E2) or (ATP6V1H and ATP6V1D and ATP6V1A and ATP6V1F and ATP6V1G1 and ATP6V1C2 and ATP6V1B2 and ATP6V1E2) or (ATP6V1H and ATP6V1D and ATP6V1A and ATP6V1F and ATP6V1E1 and ATP6V1G1 and ATP6V1B2 and ATP6V1C1) or (ATP6V1H and ATP6V1D and ATP6V1A and ATP6V1B1 and ATP6V1F and ATP6V1E1 and ATP6V1G1 and ATP6V1C1) or (ATP6V1H and ATP6V1D and ATP6V1A and ATP6V1F and ATP6V1B2 and ATP6V1C1 and ATP6V1G2 and ATP6V1E2) or (ATP6V1H and ATP6V1D and ATP6V1A and ATP6V1F and ATP6V1C2 and ATP6V1B2 and ATP6V1G2 and ATP6V1E2) or (ATP6V1H and ATP6V1D and ATP6V1A and ATP6V1F and ATP6V1E1 and ATP6V1B2 and ATP6V1C1 and ATP6V1G2) or (ATP6V1H and ATP6V1D and ATP6V1A and ATP6V1B1 and ATP6V1F and ATP6V1E1 and ATP6V1G3 and ATP6V1C1) or (ATP6V1H and ATP6V1D and ATP6V1A and ATP6V1F and ATP6V1C2 and ATP6V1B2 and ATP6V1G3 and ATP6V1E2) or (ATP6V1H and ATP6V1D and ATP6V1A and ATP6V1B1 and ATP6V1F and ATP6V1E1 and ATP6V1C2 and ATP6V1G2) or (ATP6V1H and ATP6V1D and ATP6V1A and ATP6V1B1 and ATP6V1F and ATP6V1C2 and ATP6V1G2 and ATP6V1E2) or (ATP6V1H and ATP6V1D and ATP6V1A and ATP6V1B1 and ATP6V1F and ATP6V1E1 and ATP6V1C1 and ATP6V1G2) or (ATP6V1H and ATP6V1D and ATP6V1A and ATP6V1F and ATP6V1B2 and ATP6V1G3 and ATP6V1C1 and ATP6V1E2) or (ATP6V1H and ATP6V1D and ATP6V1A and ATP6V1F and ATP6V1E1 and ATP6V1B2 and ATP6V1G3 and ATP6V1C1) or (ATP6V1H and ATP6V1D and ATP6V1A and ATP6V1B1 and ATP6V1F and ATP6V1C1 and ATP6V1G2 and ATP6V1E2) or (ATP6V1H and ATP6V1D and ATP6V1A and ATP6V1B1 and ATP6V1F and ATP6V1G3 and ATP6V1C1 and ATP6V1E2) or (ATP6V1H and ATP6V1D and ATP6V1A and ATP6V1F and ATP6V1E1 and ATP6V1C2 and ATP6V1B2 and ATP6V1G3) or (ATP6V1H and ATP6V1D and ATP6V1A and ATP6V1F and ATP6V1E1 and ATP6V1C2 and ATP6V1B2 and ATP6V1G2) or (ATP6V1H and ATP6V1D and ATP6V1A and ATP6V1B1 and ATP6V1F and ATP6V1E1 and ATP6V1C2 and ATP6V1G3) or (ATP6V1H and ATP6V1D and ATP6V1A and ATP6V1B1 and ATP6V1F and ATP6V1C2 and ATP6V1G3 and ATP6V1E2) or (ATP6V1H and ATP6V1D and ATP6V1A and ATP6V1B1 and ATP6V1F and ATP6V1G1 and ATP6V1C2 and ATP6V1E2) or (ATP6V1H and ATP6V1D and ATP6V1A and ATP6V1B1 and ATP6V1F and ATP6V1E1 and ATP6V1G1 and ATP6V1C2) or (ATP6V1H and ATP6V1D and ATP6V1A and ATP6V1F and ATP6V1E1 and ATP6V1G1 and ATP6V1C2 and ATP6V1B2))
   Evidence: PMID 10224039, 12628346

2578. Benzoate Transport (Diffusion) (MAR00099), EC 3.5.1.6
   benzoate [extracellular] <-> benzoate [cytosol]

2579. Benzene Transporter, Endoplasmic Reticulum (MAR00100)
   benzoate [cytosol] -> benzoate [endoplasmic reticulum] Closed in the default model.

2580. Intracellular Transport of Benzoate (MAR11297)
   benzoate [cytosol] <-> benzoate [mitochondria]

2581. Intracellular Transport (MAR00120), EC 1.1.1.197
   CDP-diacylglycerol-LD-PI pool [cytosol] -> CDP-diacylglycerol-LD-PI pool [mitochondria] Closed in the default model.

2582. Fatty Acid Intracellular Transport (MAR00127)
   (7Z,10Z,13Z,16Z,19Z)-docosapentaenoyl-CoA [cytosol] <-> (7Z,10Z,13Z,16Z,19Z)-docosapentaenoyl-CoA [peroxisome]

2583. Crmp Hs Transport (MAR00136), EC 2.7.7.15
   ceramide-1P pool [cytosol] -> ceramide-1P pool [extracellular]
   Evidence: PMID 15585321 Closed in the default model.

2584. Carnitine Transport Peroxisome to Mitochondria (MAR00138)
   4,8-dimethylnonanoylcarnitine [peroxisome] <-> 4,8-dimethylnonanoylcarnitine [mitochondria]
   Evidence: PMID 12814641, 15464416

2585. Bile Acid Intracellular Transport (MAR00220), EC 1.14.19.1
   glycochenodeoxycholate [peroxisome] <-> glycochenodeoxycholate [cytosol]

2586. MAR01859
   glycochenodeoxycholate [cytosol] + lepidimoide [cytosol] -> glycochenodeoxycholate [extracellular] + lepidimoide [extracellular] Closed in the default model.

2587. Bile Acid Intracellular Transport (MAR00219), EC 1.14.19.1
   glycochenodeoxycholate [extracellular] <-> glycochenodeoxycholate [cytosol]

2588. Dihydrofolate Reversible Mitochondrial Transport (MAR00229), EC 2.8.2.2
   dihydrofolate [cytosol] -> dihydrofolate [mitochondria]
   Evidence: PMID 11375437 Closed in the default model.

2589. Lipid, Flip-Flop Intracellular Transport (MAR01051), EC 6.3.2.17
   farnesyl-PP [peroxisome] -> farnesyl-PP [cytosol]
   Evidence: PMID 12840657 Closed in the default model.

2590. Transport of Farnesyl Diphosphate into the Endoplasmic Reticulum (MAR08970)
   farnesyl-PP [cytosol] <-> farnesyl-PP [endoplasmic reticulum]

2591. Lipid, Flip-Flop Intracellular Transport (MAR01052), EC 6.3.2.17
   farnesyl-PP [peroxisome] <-> farnesyl-PP [endoplasmic reticulum]
   Evidence: PMID 12121718, 12840657, 14713247

2592. Blood Group Intracellular Transport (MAR01056)
   Ley Glycolipid [extracellular] -> Ley Glycolipid [cytosol] Closed in the default model.

2593. Blood Group Intracellular Transport (MAR01060)
   Ley Glycolipid [Golgi apparatus] -> Ley Glycolipid [cytosol] Closed in the default model.

2594. Blood Group Intracellular Transport (MAR01076)
   Leb Glycolipid [extracellular] -> Leb Glycolipid [cytosol] Closed in the default model.

2595. Blood Group Intracellular Transport (MAR01078), EC 3.2.1.51
   Leb Glycolipid [Golgi apparatus] -> Leb Glycolipid [cytosol] Closed in the default model.

2596. Transport of Galactosyl Glucosyl Ceramide (MAR01348), EC 3.2.1.23
   Galactosyl Glucosyl Ceramide [cytosol] <-> Galactosyl Glucosyl Ceramide [Golgi apparatus]

2597. Transport of Galactosyl Glucosyl Ceramide (MAR01349), EC 3.2.1.23
   Galactosyl Glucosyl Ceramide [cytosol] <-> Galactosyl Glucosyl Ceramide [lysosome]

2598. Bile Acid Intracellular Transport (MAR01368)
   glycocholate [peroxisome] -> glycocholate [cytosol] Closed in the default model.

2599. MAR01852
   glycocholate [cytosol] + lepidimoide [cytosol] -> glycocholate [extracellular] + lepidimoide [extracellular]
   Genes: SLC10A1
   Evidence: PMID 15975683 Closed in the default model.

2600. MAR08879
   glycocholate [extracellular] + HCO3- [cytosol] -> glycocholate [cytosol] + HCO3- [extracellular]
   Genes: SLCO1A2 or SLCO1B3 or SLCO1B1 Closed in the default model.

2601. Bile Acid Intracellular Transport (MAR01354), EC 2.4.1.88
   glycocholate [extracellular] -> glycocholate [cytosol] Closed in the default model.

2602. Transport of Guanosine-5'-Diphosphate (MAR01369), EC 2.1.2.10
   GDP [cytosol] <-> GDP [Golgi apparatus]

2603. Secretion of L-Glycerate (MAR01385), EC 1.2.3.5
   (S)-Glycerate [cytosol] -> (S)-Glycerate [extracellular]
   Evidence: PMID 9604805

2604. Transport of Trans-Hexadec-2-Enoyl Coenzyme A (MAR01438)
   (2E)-hexadecenoyl-CoA [cytosol] -> (2E)-hexadecenoyl-CoA [peroxisome] Closed in the default model.

2605. H+/K+ Gastric/Non-Gastric P-ATPase And ABC ATPase (MAR01444), EC 3.6.3.10
   ATP [cytosol] + H2O [cytosol] + K+ [extracellular] -> ADP [cytosol] + H+ [extracellular] + K+ [cytosol] + Pi [cytosol]
   Genes: ATP4A and ATP4B
   Evidence: PMID 2160952, 7900835 Closed in the default model.

2606. Hydroxymethylglutaryl Coenzyme A Reversible Peroxisomal Transport (MAR01447)
   HMG-CoA [cytosol] -> HMG-CoA [peroxisome]
   Evidence: PMID 14713247 Closed in the default model.

2607. H Transporter, Endoplasmic Reticulum (MAR01461)
   H+ [cytosol] -> H+ [endoplasmic reticulum] Closed in the default model.

2608. H Transporter, Peroxisome (MAR01462)
   H+ [cytosol] <-> H+ [peroxisome]

2609. Lactose Transport from Golgi to Extracellular (Via Vesicle) (MAR01476), EC 1.14.13.9
   lactose [Golgi apparatus] -> lactose [extracellular] Closed in the default model.

2610. Transport of Lipoate  via Sodium Symport (MAR01483)
   ATP [cytosol] + H2O [cytosol] + lipoic acid [extracellular] + Na+ [extracellular] -> ADP [cytosol] + H+ [cytosol] + lipoic acid [cytosol] + Na+ [cytosol] + Pi [cytosol]
   Genes: SLC5A6
   Evidence: PMID 10329687, 10334869, 12646417, 15561972, 9516450

2611. Lysophosphatidylcholine Transport (MAR01499)
   2-lysolecithin pool [extracellular] -> 2-lysolecithin pool [cytosol]
   Evidence: PMID 9430701 Closed in the default model.

2612. Monoacylglycerol 2 Transport (MAR01514), EC 1.2.1.5
   1-acylglycerol-3P pool [extracellular] -> 1-acylglycerol-3P pool [cytosol]
   Evidence: PMID 10344773 Closed in the default model.

2613. Sodium Transport (Uniport) (MAR01527)
   Na+ [extracellular] -> Na+ [cytosol]
   Genes: SLC5A1 or SLC5A5 or SLC5A3
   Evidence: PMID 10893432, 11024018, 11034615, 12679487, 12748858, 1372904, 15546855, 2490366, 7537337, 7789985, 8063771, 8559252, 8806637, 9341168 Closed in the default model.

2614. Sodium/Ammonium Proton Antiporter (MAR01528)
   Na+ [cytosol] + NH4+ [extracellular] -> Na+ [extracellular] + NH4+ [cytosol]
   Genes: SLC9A3 or SLC9A1 or SLC9A2
   Evidence: PMID 10444453, 12845533, 2536298, 2581505, 7631746, 8199403, 8595899 Closed in the default model.

2615. Transport of Ammonium ion via Proton Antiport (MAR01534), EC 2.7.4.6
   H+ [extracellular] + NH4+ [cytosol] -> H+ [cytosol] + NH4+ [extracellular]
   Genes: RHAG or RHBG
   Evidence: PMID 10444453, 11024028, 12920597, 1417776, 14966114, 15284342, 8595899 Closed in the default model.

2616. Fatty Acid Intracellular Transport (MAR01561)
   octanoyl-CoA [cytosol] <-> octanoyl-CoA [peroxisome]

2617. Oxalate Transport Out of Peroxisome (MAR01566), EC 4.1.1.23
   oxalate [peroxisome] -> oxalate [cytosol]
   Evidence: PMID 15240345 Closed in the default model.

2618. Phosphatidate Transport, Nuclear (MAR01582)
   phosphatidate-LD-TAG pool [cytosol] -> phosphatidate-LD-TAG pool [nucleus] Closed in the default model.

2619. Phosphatidylcholine Flippase (MAR01583), EC 3.6.3.1
   ATP [cytosol] + H2O [cytosol] + PC-LD pool [mitochondria] -> ADP [cytosol] + H+ [cytosol] + PC-LD pool [cytosol] + Pi [cytosol]
   Genes: ATP10A
   Evidence: PMID 10856717, 11353404

2620. MAR00476
   ATP [cytosol] + H2O [cytosol] + PC-LD pool [cytosol] -> ADP [cytosol] + H+ [cytosol] + PC-LD pool [extracellular] + Pi [cytosol]
   Genes: ABCB4 or ABCA1
   Evidence: PMID 16858612 Closed in the default model.

2621. MAR00734
   PC-LD pool [cytosol] -> PC-LD pool [Golgi apparatus] Closed in the default model.

2622. Transport of Phosphatidylcholine (MAR07158)
   PC-LD pool [cytosol] -> PC-LD pool [extracellular]

2623. Phosphatidylcholine Scramblase (MAR12096)
   PC-LD pool [cytosol] -> PC-LD pool [nucleus] Closed in the default model.

2624. Fatty Acid Transport via Diffusion (MAR01617), EC 1.14.99.1
   Phytanate [extracellular] <-> Phytanate [cytosol]

2625. Phosphate Transport, Endoplasmic Reticulum (MAR01621)
   Pi [endoplasmic reticulum] -> Pi [cytosol]
   Genes: SLC37A4
   Evidence: PMID 11879177 Closed in the default model.

2626. Phosphate Transporter, Peroxisome (MAR01626), EC 2.4.1.198
   Pi [cytosol] <-> Pi [peroxisome]

2627. Transport of Pristanal, Peroxisomal (MAR01645)
   2(S)-pristanal [peroxisome] <-> 2(S)-pristanal [cytosol]

2628. Transport of Pristanic Acid, Peroxisomal (MAR01648), EC 1.13.11.27
   pristanic acid [peroxisome] -> pristanic acid [cytosol] Closed in the default model.

2629. Transport (ATP-Dependent) into Extracellular Space (MAR11966)
   ATP [cytosol] + H2O [cytosol] + pristanic acid [cytosol] -> ADP [cytosol] + H+ [cytosol] + Pi [cytosol] + pristanic acid [extracellular]
   Evidence: PMID 9831619, 5555776, 23104810

2630. Fatty Acid Retinol Efflux (MAR01698)
   retinyl-ester [cytosol] -> retinyl-ester [extracellular]
   Evidence: PMID 1503811

2631. Fatty Acid Retinol Efflux (9-Cis) (MAR01705)
   Fatty Acid 9-Cis-Retinol [cytosol] -> Fatty Acid 9-Cis-Retinol [extracellular]
   Evidence: PMID 1503811 Closed in the default model.

2632. Ser/Thr Transport (from Golgi to Lysosome) (MAR01712)
   Protein-Linked Serine Or Threonine Residue (O-Glycosylation Site) [Golgi apparatus] <-> Protein-Linked Serine Or Threonine Residue (O-Glycosylation Site) [lysosome]
   Evidence: PMID 10811962, 11161786

2633. Bile Acid Intracellular Transport (MAR01732), EC 3.2.1.26
   taurocholate [peroxisome] -> taurocholate [cytosol] Closed in the default model.

2634. Bile Acid Intracellular Transport (MAR01734)
   taurochenodeoxycholate [peroxisome] -> taurochenodeoxycholate [cytosol] Closed in the default model.

2635. Thiamine Monophosphate Transport in via Anion Antiport (MAR01782)
   H2O [cytosol] + thiamin-P [extracellular] -> H2O [extracellular] + thiamin-P [cytosol]
   Genes: SLC19A1
   Evidence: PMID 10542220, 14770311 Closed in the default model.

2636. Thiamine Diphosphate Transport in via Anion Antiport, Mitochondria (MAR01789)
   2 H2O [mitochondria] + thiamin-PP [cytosol] -> 2 H2O [cytosol] + thiamin-PP [mitochondria]
   Evidence: PMID 12014993 Closed in the default model.

2637. Thiamine Triphosphate Transport in via Anion Antiport (MAR01793)
   3 H2O [extracellular] + thiamin-PPP [cytosol] -> 3 H2O [cytosol] + thiamin-PPP [extracellular]
   Genes: SLC19A1
   Evidence: PMID 10542220, 14770311 Closed in the default model.

2638. Fatty Acid Intracellular Transport (MAR01795)
   (5Z,8Z,11Z,14Z,17Z)-eicosapentaenoyl-CoA [cytosol] <-> (5Z,8Z,11Z,14Z,17Z)-eicosapentaenoyl-CoA [peroxisome]

2639. 27 Hydroxy Cholesterol Transport (MAR01824)
   26-hydroxycholesterol [endoplasmic reticulum] -> 26-hydroxycholesterol [mitochondria] Closed in the default model.

2640. Transport of 26-Hydroxycholesterol, Intracellular (MAR10455)
   26-hydroxycholesterol [mitochondria] -> 26-hydroxycholesterol [cytosol] Closed in the default model.

2641. Transport of 26-Hydroxycholesterol, Extracellular Space, within Lipoproteins (MAR11880)
   26-hydroxycholesterol [cytosol] -> 26-hydroxycholesterol [extracellular]
   Evidence: PMID 10998465

2642. 24 Trihydroxy Cholesterol Transport (MAR01829), EC 6.2.1.7
   cholest-5-ene-3beta,7alpha,24(S)-triol [endoplasmic reticulum] -> cholest-5-ene-3beta,7alpha,24(S)-triol [cytosol] Closed in the default model.

2643. 24 Trihydroxy Cholesterol Transport (MAR01849), EC 6.2.1.7
   cholest-5-ene-3beta,7alpha,24(S)-triol [cytosol] -> cholest-5-ene-3beta,7alpha,24(S)-triol [extracellular] Closed in the default model.

2644. 25 Trihydroxy Cholesterol Transport (MAR01851), EC 6.2.1.7
   cholest-5-ene-3beta,7alpha,25-triol [endoplasmic reticulum] -> cholest-5-ene-3beta,7alpha,25-triol [cytosol] Closed in the default model.

2645. 25 Trihydroxy Cholesterol Transport (MAR01856), EC 6.2.1.7
   cholest-5-ene-3beta,7alpha,25-triol [cytosol] -> cholest-5-ene-3beta,7alpha,25-triol [extracellular] Closed in the default model.

2646. 27 Trihydroxy Cholesterol Transport (MAR01858)
   cholest-5-ene-3beta,7alpha,27-triol [endoplasmic reticulum] -> cholest-5-ene-3beta,7alpha,27-triol [cytosol] Closed in the default model.

2647. 27 Trihydroxy Cholesterol Transport (MAR01860)
   cholest-5-ene-3beta,7alpha,27-triol [cytosol] -> cholest-5-ene-3beta,7alpha,27-triol [extracellular] Closed in the default model.

2648. Transport Reaction (MAR02223)
   arachidonate [lysosome] -> arachidonate [endoplasmic reticulum]
   Evidence: PMID 11023036, 12739169, 12856180, 12883891, 1554704, 18021224, 4553030, 793184, 8725559, 8781017 Closed in the default model.

2649. Transport Reaction (MAR02224)
   palmitate [lysosome] -> palmitate [endoplasmic reticulum]
   Evidence: PMID 11023036, 12739169, 12856180, 12883891, 1554704, 18021224, 4553030, 793184, 8725559, 8781017 Closed in the default model.

2650. Solute Carrier Family 27 (Fatty Acid Transporter), Member 5 Tcdb:4.C.1.1.5 Tcdb:4.C.1.1.8 (MAR02272)
   stearidonic acid [lysosome] -> stearidonic acid [endoplasmic reticulum]
   Genes: SLC27A5
   Evidence: PMID 11023036, 12739169, 12856180, 12883891, 1554704, 18021224, 4553030, 793184, 8725559, 8781017 Closed in the default model.

2651. Vesicular Transport (MAR02273)
   linoleate [lysosome] -> linoleate [endoplasmic reticulum]
   Evidence: PMID 11023036, 12739169, 12856180, 12883891, 1554704, 18021224, 4553030, 793184, 8725559, 8781017 Closed in the default model.

2652. Postulated Transport Reaction (MAR02275)
   choloyl-CoA [endoplasmic reticulum] <-> choloyl-CoA [cytosol]
   Evidence: PMID 10884298, 6469982

2653. MAR01656
   choloyl-CoA [cytosol] -> choloyl-CoA [peroxisome]
   Evidence: PMID 10884298, 6469982 Closed in the default model.

2654. MAR07758
   choloyl-CoA [cytosol] + H+ [inner mitochondria] -> choloyl-CoA [mitochondria] + H+ [mitochondria]
   Genes: DBI

2655. Postulated Transport Reaction (MAR02283)
   25(R)DHCA-CoA [endoplasmic reticulum] + ATP [endoplasmic reticulum] + H2O [endoplasmic reticulum] -> 25(R)DHCA-CoA [peroxisome] + ADP [endoplasmic reticulum] + H+ [endoplasmic reticulum] + Pi [endoplasmic reticulum]
   Evidence: PMID 12543708, 17034878 Closed in the default model.

2656. Vesicular Transport (MAR02290)
   ATP [peroxisome] + H2O [peroxisome] + taurocholate [peroxisome] -> ADP [peroxisome] + H+ [peroxisome] + Pi [peroxisome] + taurocholate [extracellular]
   Evidence: PMID 12663868, 14716480, 15209530, 15297262, 1599411, 17416343, 9068608

2657. Vesicular Transport (MAR02298)
   ATP [peroxisome] + H2O [peroxisome] + taurochenodeoxycholate [peroxisome] -> ADP [peroxisome] + H+ [peroxisome] + Pi [peroxisome] + taurochenodeoxycholate [extracellular]
   Evidence: PMID 15297262, 17416343 Closed in the default model.

2658. Vesicular Transport (MAR02316), EC 3.1.1.13
   gamma-linolenate [lysosome] -> gamma-linolenate [endoplasmic reticulum]
   Evidence: PMID 11023036, 12739169, 12856180, 12883891, 1554704, 18021224, 4553030, 793184, 8725559, 8781017 Closed in the default model.

2659. Vesicular Transport (MAR02318), EC 3.1.1.13
   oleate [lysosome] -> oleate [endoplasmic reticulum]
   Evidence: PMID 11023036, 12739169, 12856180, 12883891, 1554704, 18021224, 4553030, 793184, 8725559, 8781017 Closed in the default model.

2660. Vesicular Transport (MAR02320), EC 3.1.1.13
   palmitolate [lysosome] -> palmitolate [endoplasmic reticulum]
   Evidence: PMID 11023036, 12739169, 12856180, 12883891, 1554704, 18021224, 4553030, 793184, 8725559, 8781017 Closed in the default model.